glycogen degradation II in an organism or community that the file does not name
Subsystem of output_orthofinder_from_IAI1 (PaulineGHG/aucomana), a genome-scale metabolic model of an organism or community that the file does not name. It holds 5 reactions and 5 genes.

1. glucokinase (GLUCOKIN-RXN)
   D-glucopyranose + ATP → D-glucopyranose 6-phosphate + ADP + H+  (cytosol)
   Genes: c2927

2. phosphoglucomutase (PHOSPHOGLUCMUT-RXN)
   α-D-glucopyranose 1-phosphate ⇌ D-glucopyranose 6-phosphate  (cytosol)
   Genes: c0775

3. maltodextrin phosphorylase (GLYCOPHOSPHORYL-RXN)
   a glycogen + phosphate → an α-limit dextrin + α-D-glucopyranose 1-phosphate  (cytosol)
   Genes: (c4215) or (c4194)

4. 4-alpha-glucanotransferase (amylomaltase) (RXN-19947)
   an α-limit dextrin → a debranched α-limit dextrin  (cytosol)
   Genes: c4193

5. maltodextrin phosphorylase (RXN-9025)
   a debranched α-limit dextrin + phosphate → α-D-glucopyranose 1-phosphate  (cytosol)
   Genes: (c4215) or (c4194)

Genes: c2927, c4215, c4194, c0775, c4193